Accumulibacter_sp__SK-11_SEED_model (sandialabs/RetSynth): Pentose phosphate pathway
Organism: an organism or community that the file does not name
4 reactions and 4 genes.
The model file names no subsystems; reactions are grouped by the subsystem or pathway that their identifiers have in BiGG, VMH, KEGG or MetaCyc, so a group may be only a fragment of its pathway.

1. Sedoheptulose-7-phosphate:D-glyceraldehyde-3-phosphate (rxn01200_c0), EC 2.2.1.1
   Sedoheptulose7-phosphate + Glyceraldehyde3-phosphate <-> D-Xylulose5-phosphate + ribose-5-phosphate  (cytosol_0)
   Genes: kb|g.215461.CDS.491 or kb|g.215461.CDS.886

2. D-Ribose-5-phosphate ketol-isomerase (rxn00777_c0), EC 5.3.1.6
   ribose-5-phosphate <-> D-Ribulose5-phosphate  (cytosol_0)
   Genes: kb|g.215461.CDS.1667

3. D-Ribulose-5-phosphate 3-epimerase (rxn01116_c0), EC 5.1.3.1
   D-Ribulose5-phosphate <-> D-Xylulose5-phosphate  (cytosol_0)
   Genes: kb|g.215461.CDS.3140

4. ATP:D-ribose-5-phosphate pyrophosphotransferase (rxn00770_c0), EC 2.7.6.1
   ATP + ribose-5-phosphate -> AMP + PRPP  (cytosol_0)
   Genes: unknown gene